One subsystem of ccme_p (ZOROLOLO/Chroococcidiopsis_GEM), a genome-scale metabolic model of an organism or community that the file does not name: 5 reactions and 3 genes.

1. Propanoate:CoA ligase (AMP-forming), EC 6.2.1.17
   ATP + CoA + Propionate => PPi + H+ + AMP + Propionyl-CoA  (cytosol)
   Genes: NZ_CP083761_1_1305
   KEGG R00925; MetaNetX MNXR106753

2. propanoyl-CoA:oxaloacetate C-propanoyltransferase (thioester-hydrolysing, 1-carboxyethyl-forming), EC 2.3.3.5
   H2O + Oxaloacetate + Propionyl-CoA => H+ + CoA + 2-Methylcitrate  (cytosol)
   Genes: NZ_CP083761_1_1704
   KEGG R00931; MetaNetX MNXR101417

3. ATP:propanoate adenylyltransferase, EC 6.2.1.17
   ATP + Propionate => PPi + Propionyladenylate  (cytosol)
   Genes: NZ_CP083761_1_1305
   KEGG R01354; MetaNetX MNXR106947

4. Propionyladenylate:CoA propionyltransferase, EC 6.2.1.17
   CoA + Propionyladenylate => H+ + AMP + Propionyl-CoA  (cytosol)
   Genes: NZ_CP083761_1_1305
   KEGG R00926; MetaNetX MNXR106754

5. (2S,3R)-3-Hydroxybutane-1,2,3-tricarboxylate hydro-lyase, EC 4.2.1.99
   Methylisocitrate <=> H2O + cis-2-Methylaconitate  (cytosol)
   Genes: NZ_CP083761_1_706
   KEGG R04425; MetaNetX MNXR101580

Genes: NZ_CP083761_1_1305, NZ_CP083761_1_1704, NZ_CP083761_1_706

Subsystem: 2-methylcitrate cycle II